iAK692_autotrophy.xml (MEWorkbench/biocomponents): Ornithine exchange
Organism: an organism or community that the file does not name
2 reactions.

reaction | equation | compartment | EC | gene rule | PMID
ORNtex: Ornithine transport via diffusion (extracellular to periplasm) | L-ornithine [cytosol] <-> L-ornithine [extra_organism] | several | - | - | - Closed in the default model.
Boundary reactions, extra_organism, closed by default: L-ornithine.